A KEGG organism pathway
Organism: Bacillus subtilis subsp. subtilis BAB-1 (Prokaryotes > Bacteria > Bacilli > Bacillus)
Genes are placed on KEGG's reference pathway by orthology. The organism may not use every step.

[Reaction sequence 1]
1) Sulfate => Adenylyl sulfate. ATP + Sulfate <=> Diphosphate + Adenylyl sulfate (R00529, EC 2.7.7.4). Catalysed by sulfate adenylyltransferase: sat (I653_05525), sat (I653_08020).
2) Adenylyl sulfate => 3'-Phosphoadenylyl sulfate. ATP + Adenylyl sulfate <=> ADP + 3'-Phosphoadenylyl sulfate (R00509, EC 2.7.1.25). Catalysed by adenylylsulfate kinase: I653_05520, I653_08025.
3) 3'-Phosphoadenylyl sulfate => Sulfite. Thioredoxin + 3'-Phosphoadenylyl sulfate <=> Thioredoxin disulfide + Sulfite + Adenosine 3',5'-bisphosphate (R02021, EC 1.8.4.8). Catalysed by phosphoadenosine phosphosulfate reductase: I653_05530, I653_08010.
4) Sulfite => Hydrogen sulfide. Hydrogen sulfide + 3 NADP+ + 3 H2O <=> Sulfite + 3 NADPH + 3 H+ (R00858, EC 1.8.1.2). Catalysed by sulfite reductase (NADPH) flavoprotein alpha-component: I653_16190; sulfite reductase (NADPH) hemoprotein beta-component: I653_16185.

[Further reactions]
  Hydrogen sulfide => L-Cysteine. O-Acetyl-L-serine + Hydrogen sulfide <=> L-Cysteine + Acetate (R00897, EC 2.5.1.47). Catalysed by cysteine synthase: I653_00365, I653_14350.

This pathway is Sulfur cycle - Bacillus subtilis subsp. subtilis BAB-1.
KEGG pathway bsy01320
Class: Pathway map

[Modules complete in this genome]
  Cysteine biosynthesis, serine => cysteine (M00021)
  Assimilatory sulfate reduction, sulfate => H2S (M00176)
